One subsystem of 195.3313 (emmamglass/PATHGENN), a genome-scale metabolic model of Campylobacter coli: 19 reactions and 22 genes.
The model file names no subsystems; reactions are grouped by the subsystem or pathway that their identifiers have in BiGG, VMH, KEGG or MetaCyc, so a group may be only a fragment of its pathway.
The model names genes by KEGG entries, such as ccoo:ATE51_01292. These are probably homologs, not this organism's own genes.

1. D-Glycero-Alpha-D-Manno-Heptose 1,7-Bisphosphate 7-Phosphohydrolase, EC 3.1.3.83
   (5R)-5-[(1R)-1-hydroxy-2-(phosphonatooxy)ethyl]-1-O-phosphonato-alpha-D-lyxopyranose + H2O <=> 1-O-phosphonato-D-glycero-alpha-D-manno-heptopyranose + Phosphate  (cytosol)
   Genes: ccoo:ATE51_01292

2. 2-Dehydro-3-deoxy-D-octonate-8-phosphate, EC 2.5.1.55, 4.1.2.16
   H2O + Phosphoenolpyruvate + D-Arabinose5-phosphate => Phosphate + 3-Deoxy-D-manno-octulosonate8-phosphate  (cytosol)
   Genes: ccc:G157_06720

3. 3-Deoxy-Manno-Octulosonate-8-Phosphatase, EC 3.1.3.45
   3-Deoxy-D-manno-octulosonate8-phosphate + H2O => Phosphate + KDO  (cytosol)
   Genes: ccc:G157_05525 or era:ERE_05920

4. CTP:3-deoxy-D-manno-octulosonate cytidylyltransferase, EC 2.7.7.38
   KDO + CTP => CMP-KDO + PPi + H+  (cytosol)
   Genes: cjer:H730_04965 or lyj:FKV23_08795

5. Cmp-3-Deoxy-D-Manno-Oct-2-Ulosonate:(Kdo)-Lipid Iva 3-Deoxy-D-Manno-Oct-2-Ulosonate Transferase, EC 2.4.99.13
   CMP-KDO + KDO-lipid IV(A) <=> kdo2-lipid iva + CMP + H+  (cytosol)
   Genes: hhl:Halha_2401 or ccf:YSQ_05815 or ntn:D5366_02860

6. LAUROYLACYLTRAN-RXN, EC 2.3.1.-, 2.3.1.241
   Dodecanoyl-ACP + kdo2-lipid iva <=> Lauroyl-KDO2-lipid IV(A) + ACP  (cytosol)
   Genes: ccc:G157_03265

7. (3R)-3-Hydroxymyristoyl-[Acyl-Carrier Protein]:Udp-3-O-[(3R)-3-Hydroxymyristoyl]-Alpha-D-Glucosamine N-Acetyltransferase, EC 2.3.1.191
   UDP-2,3-bis(3-hydroxytetradecanoyl)glucosamine + ACP <=> UDP-3-O-(beta-hydroxymyristoyl)-D-glucosamine + HMA  (cytosol)
   Genes: xne:XNC1_0133 or ccol:BN865_08510

8. LpxC deacetylase, EC 3.5.1.108
   H2O + UDP-3-O-(beta-hydroxymyristoyl)-N-acetylglucosamine <=> Acetate + UDP-3-O-(beta-hydroxymyristoyl)-D-glucosamine  (cytosol)
   Genes: ccc:G157_08025 or bhp:BHAMNSH16_10135

9. (R)-3-Hydroxytetradecanoly-[Acyl-Carrier-Protein]:Udp-N-Acetyl-Glucosamine 3-O-(3-Hydroxytetradecanoyl)Transferase, EC 2.3.1.129
   UDP-N-acetylglucosamine + H+ + HMA <=> UDP-3-O-(beta-hydroxymyristoyl)-N-acetylglucosamine + ACP  (cytosol)
   Genes: ccc:G157_07375

10. Cmp-3-Deoxy-D-Manno-Oct-2-Ulosonate:Lipid Iva 3-Deoxy-D-Manno-Oct-2-Ulosonate Transferase, EC 2.4.99.12
   Lipid IV(A) + CMP-KDO <=> KDO-lipid IV(A) + CMP + H+  (cytosol)
   Genes: hhl:Halha_2401 or ccf:YSQ_05815 or ntn:D5366_02860

11. sedoheptulose 7-phosphate isomerase, EC 5.3.1.28
   Sedoheptulose7-phosphate <=> D-Glycero-D-manno-heptose7-phosphate  (cytosol)
   Genes: ccoo:ATE51_01298

12. D-glycero-D-manno-heptose 7-phosphate kinase, EC 2.7.1.167
   ATP + D-Glycero-D-manno-heptose7-phosphate <=> ADP + H+ + D-Glycero-D-manno-heptose1-7-bisphosphate  (cytosol)
   Genes: ccoo:ATE51_01296

13. D-Glycero-Beta-D-Manno-Heptose 1,7-Bisphosphate 7-Phosphohydrolase, EC 3.1.3.82
   D-Glycero-D-manno-heptose1-7-bisphosphate + H2O <=> D-Glycero-D-manno-heptose1-phosphate + Phosphate  (cytosol)
   Genes: ccoo:ATE51_01292

14. D-glycero-D-manno-hepose 1-phosphate adenyltransferase, EC 2.7.7.70
   ATP + D-Glycero-D-manno-heptose1-phosphate => PPi + ADP-D-glycero-D-manno-heptose  (cytosol)
   Genes: ccoo:ATE51_01296

15. ADP-D-glycero-D-manno-heptose 6-epimerase, EC 5.1.3.20
   ADP-D-glycero-D-manno-heptose <=> ADP-L-glycero-D-manno-heptose  (cytosol)
   Genes: ccoo:ATE51_01294

16. D-glycero-alpha-D-manno-heptose 7-phosphate aldose-ketose-isomerase, EC 5.3.1.28
   Sedoheptulose7-phosphate <=> (5R)-5-[(1R)-1-hydroxy-2-(phosphonatooxy)ethyl]-alpha-D-lyxopyranose  (cytosol)
   Genes: ccoo:ATE51_01298

17. Udp-2,3-Diacylglucosamine Pyrophosphatase, EC 3.6.1.54
   H2O + UDP-2,3-bis(3-hydroxytetradecanoyl)glucosamine => 2 H+ + UMP + Lipid X  (cytosol)
   Genes: ccc:G157_07270

18. Udp-2,3-Bis(3-Hydroxytetradecanoyl)Glucosamine:2,3-Bis-(3-Hydroxytetradecanoyl)-Alpha-D-Glucosaminyl-1-Phosphate 2,3-Bis(3-Hydroxytetradecanoyl)-Glucosaminyltransferase, EC 2.4.1.182
   Lipid X + UDP-2,3-bis(3-hydroxytetradecanoyl)glucosamine <=> Lipid A disaccharide + UDP  (cytosol)
   Genes: ccc:G157_07260 or bacc:BRDCF_p905

19. Lipid-A 4'-Kinase, EC 2.7.1.130
   ATP + Lipid A disaccharide <=> ADP + H+ + Lipid IV(A)  (cytosol)
   Genes: ccc:G157_04845

Genes: hhl:Halha_2401, ccf:YSQ_05815, ntn:D5366_02860, ccoo:ATE51_01292, xne:XNC1_0133, ccol:BN865_08510, ccc:G157_07260, bacc:BRDCF_p905, ccc:G157_07375, ccc:G157_03265, ccoo:ATE51_01294, ccc:G157_08025, bhp:BHAMNSH16_10135, cjer:H730_04965, lyj:FKV23_08795, ccc:G157_04845, ccc:G157_05525, era:ERE_05920, ccc:G157_06720, ccoo:ATE51_01298, ccc:G157_07270, ccoo:ATE51_01296

Subsystem: Lipopolysaccharide biosynthesis